Cardiolipin Biosynthesis CL(a-13:0/i-14:0/i-12:0/i-13:0) (SMP0046013, PW046919)

Organism: Homo sapiens
Category: Disease

Reactions and transport:
1. NADH + Dihydroxyacetone phosphate + Hydrogen Ion => NAD + Glycerol 3-phosphate; catalyst: Glycerol-3-phosphate dehydrogenase [NAD(+)], cytoplasmic (GPD1)
2. Anteisotridecanoyl-CoA + Glycerol 3-phosphate => Coenzyme A + LPA(a-13:0/0:0); catalyst: Glycerol-3-phosphate acyltransferase 1, mitochondrial (GPAM)
3. LPA(a-13:0/0:0) + Isotetradecanoyl-CoA => Coenzyme A + PA(a-13:0/i-14:0); catalyst: 1-acyl-sn-glycerol-3-phosphate acyltransferase epsilon (AGPAT5)
4. Cytidine triphosphate + PA(a-13:0/i-14:0) => CDP-DG(a-13:0/i-14:0) + Pyrophosphate; catalyst: Phosphatidate cytidylyltransferase 2 (CDS2); EC 2.7.7.41
5. CDP-DG(a-13:0/i-14:0) + Glycerol 3-phosphate => Cytidine monophosphate + PGP(a-13:0/i-14:0); catalyst: CDP-diacylglycerol--glycerol-3-phosphate 3-phosphatidyltransferase, mitochondrial (PGS1); EC 2.7.8.5
6. Water + PGP(a-13:0/i-14:0) => PG(a-13:0/i-14:0) + Phosphate; catalyst: Phosphatidylglycerophosphatase and protein-tyrosine phosphatase 1 (PTPMT1)
7. CDP-DG(i-12:0/i-13:0) + PG(a-13:0/i-14:0) => Cytidine monophosphate + CL(a-13:0/i-14:0/i-12:0/i-13:0); catalyst: Cardiolipin synthase (CRLS1)

Linked pathways:
Glycolysis via Dihydroxyacetone phosphate

Proteins:
Phosphatidate cytidylyltransferase 2 (CDS2, O95674); Cardiolipin synthase (CRLS1, Q9UJA2); CDP-diacylglycerol--glycerol-3-phosphate 3-phosphatidyltransferase, mitochondrial (PGS1, Q32NB8); Glycerol-3-phosphate acyltransferase 1, mitochondrial (GPAM, Q9HCL2); Glycerol-3-phosphate dehydrogenase [NAD(+)], cytoplasmic (GPD1, P21695); Phosphatidylglycerophosphatase and protein-tyrosine phosphatase 1 (PTPMT1, Q8WUK0); 1-acyl-sn-glycerol-3-phosphate acyltransferase epsilon (AGPAT5, Q9NUQ2)

Metabolites:
Anteisotridecanoyl-CoA; CDP-DG(a-13:0/i-14:0); CDP-DG(i-12:0/i-13:0); CL(a-13:0/i-14:0/i-12:0/i-13:0); Coenzyme A; Cytidine monophosphate; Cytidine triphosphate; Dihydroxyacetone phosphate; Glycerol 3-phosphate; Hydrogen Ion; Isotetradecanoyl-CoA; LPA(a-13:0/0:0); NAD; NADH; PA(a-13:0/i-14:0); PG(a-13:0/i-14:0); PGP(a-13:0/i-14:0); Phosphate; Pyrophosphate; Water

Summary:
Cardiolipin (CL) is an important component of the inner mitochondrial membrane where it constitutes about 20% of the total lipid composition. It is essential for the optimal function of numerous enzymes that are involved in mitochondrial energy metabolism. (Wikipedia) Cardiolipin biosynthesis occurs mainly in the mitochondria, but there also exists an alternative synthesis route for CDP-diacylglycerol that takes place in the endoplasmic reticulum. This second route may supplement this pathway. All membrane-localized enzymes are coloured dark green in the image. First, dihydroxyacetone phosphate (or glycerone phosphate) from glycolysis is used by the cytosolic enzyme glycerol-3-phosphate dehydrogenase [NAD(+)] to synthesize sn-glycerol 3-phosphate. Second, the mitochondrial outer membrane enzyme glycerol-3-phosphate acyltransferase esterifies an acyl-group to the sn-1 position of sn-glycerol 3-phosphate to form 1-acyl-sn-glycerol 3-phosphate (lysophosphatidic acid or LPA). Third, the enzyme 1-acyl-sn-glycerol-3-phosphate acyltransferase converts LPA into phosphatidic acid (PA or 1,2-diacyl-sn-glycerol 3-phosphate) by esterifying an acyl-group to the sn-2 position of the glycerol backbone. PA is then transferred to the inner mitochondrial membrane to continue cardiolipin synthesis. Fourth, magnesium-dependent phosphatidate cytidylyltransferase catalyzes the conversion of PA into CDP-diacylglycerol. Fifth, CDP-diacylglycerol--glycerol-3-phosphate 3-phosphatidyltransferase synthesizes phosphatidylglycerophosphate (PGP). Sixth, phosphatidylglycerophosphatase and protein-tyrosine phosphatase dephosphorylates PGP to form phosphatidylglycerol (PG). Last, cardiolipin synthase catalyzes the synthesis of cardiolipin by transferring a phosphatidyl group from a second CDP-diacylglycerol to PG. It requires a divalent metal cation cofactor. Newly synthesized cardiolipins undergo remodeling, a process carried out by the enzyme tafazzin. A mutated tafazzin gene disrupts this post-synthetic remodeling and causes Barth syndrome (BTHS), an X-linked human disease (PMID: 16973164). BTHS patients seem to lack acyl specificity and consequently, many potential cardiolipin species can exist (PMID: 16226238).

References:
PMID 16678169, PMID 21173190, PMID 22409430, PMID 18238778, PMID 16460752, PMID 24549054, PMID 7772607, PMID 14702039, PMID 17974005